Biosynthesis of secondary metabolites - Francisella hispaniensis FSC454 (part 1 of 2)
KEGG pathway fhi01110
Organism: Francisella hispaniensis FSC454 (Prokaryotes > Bacteria > other Gammaproteobacteria > Francisella)
Projected from a reference pathway through KEGG orthologs, so not all of it need apply to this organism.
Class: Pathway map

## Valine/isoleucine biosynthesis, pyruvate => valine / 2-oxobutanoate => isoleucine (module M00019, complete in this genome)
Step 1: Pyruvate <=> (S)-2-Acetolactate. (S)-2-Acetolactate + CO2 <=> 2 Pyruvate (R00226, EC 2.2.1.6). Catalysed by acetolactate synthase I/II/III large subunit: FSC454_05950; acetolactate synthase I/III small subunit: FSC454_05945.
Step 2: (S)-2-Acetolactate <=> 3-Hydroxy-3-methyl-2-oxobutanoic acid (R05071, EC 1.1.1.86). Catalysed by ketol-acid reductoisomerase: FSC454_05940.
Step 3: 3-Hydroxy-3-methyl-2-oxobutanoic acid <=> (R)-2,3-Dihydroxy-3-methylbutanoate. (R)-2,3-Dihydroxy-3-methylbutanoate + NADP+ <=> 3-Hydroxy-3-methyl-2-oxobutanoic acid + NADPH + H+ (R04440, EC 1.1.1.86). Catalysed by ketol-acid reductoisomerase: FSC454_05940.
  Alternative to steps 2-3: (S)-2-Acetolactate => (R)-2,3-Dihydroxy-3-methylbutanoate. (R)-2,3-Dihydroxy-3-methylbutanoate + NADP+ <=> (S)-2-Acetolactate + NADPH + H+ (R04439, EC 1.1.1.86). Catalysed by ketol-acid reductoisomerase: FSC454_05940.
Step 4: (R)-2,3-Dihydroxy-3-methylbutanoate <=> 3-Methyl-2-oxobutanoic acid. (R)-2,3-Dihydroxy-3-methylbutanoate <=> 3-Methyl-2-oxobutanoic acid + H2O (R04441, EC 4.2.1.9). Catalysed by dihydroxy-acid dehydratase: FSC454_05955.
Step 5: 3-Methyl-2-oxobutanoic acid <=> L-Valine. L-Valine + 2-Oxoglutarate <=> 3-Methyl-2-oxobutanoic acid + L-Glutamate (R01214, EC 2.6.1.42). Catalysed by branched-chain amino acid aminotransferase: FSC454_00195.
Step 6: New starting compound: 2-Oxobutanoate <=> (S)-2-Aceto-2-hydroxybutanoate. Pyruvate + 2-Oxobutanoate <=> (S)-2-Aceto-2-hydroxybutanoate + CO2 (R08648, EC 2.2.1.6). Catalysed by acetolactate synthase I/II/III large subunit: FSC454_05950; acetolactate synthase I/III small subunit: FSC454_05945.
Step 7: (S)-2-Aceto-2-hydroxybutanoate <=> (R)-3-Hydroxy-3-methyl-2-oxopentanoate (R05069, EC 1.1.1.86). Catalysed by ketol-acid reductoisomerase: FSC454_05940.
Step 8: (R)-3-Hydroxy-3-methyl-2-oxopentanoate <=> (R)-2,3-Dihydroxy-3-methylpentanoate. (R)-2,3-Dihydroxy-3-methylpentanoate + NADP+ <=> (R)-3-Hydroxy-3-methyl-2-oxopentanoate + NADPH + H+ (R05068, EC 1.1.1.86). Catalysed by ketol-acid reductoisomerase: FSC454_05940.
Step 9: (R)-2,3-Dihydroxy-3-methylpentanoate <=> (S)-3-Methyl-2-oxopentanoic acid. (R)-2,3-Dihydroxy-3-methylpentanoate <=> (S)-3-Methyl-2-oxopentanoic acid + H2O (R05070, EC 4.2.1.9). Catalysed by dihydroxy-acid dehydratase: FSC454_05955.
Step 10: (S)-3-Methyl-2-oxopentanoic acid <=> L-Isoleucine. L-Isoleucine + 2-Oxoglutarate <=> (S)-3-Methyl-2-oxopentanoic acid + L-Glutamate (R02199, EC 2.6.1.42). Catalysed by branched-chain amino acid aminotransferase: FSC454_00195.

## Shikimate pathway, phosphoenolpyruvate + erythrose-4P => chorismate (module M00022, complete in this genome)
Step 1: Phosphoenolpyruvate + D-Erythrose 4-phosphate <=> 2-Dehydro-3-deoxy-D-arabino-heptonate 7-phosphate. Phosphoenolpyruvate + D-Erythrose 4-phosphate + H2O <=> 2-Dehydro-3-deoxy-D-arabino-heptonate 7-phosphate + Orthophosphate (R01826, EC 2.5.1.54). Catalysed by 3-deoxy-7-phosphoheptulonate synthase: FSC454_05345.
Step 2: 2-Dehydro-3-deoxy-D-arabino-heptonate 7-phosphate <=> 3-Dehydroquinate. 2-Dehydro-3-deoxy-D-arabino-heptonate 7-phosphate <=> 3-Dehydroquinate + Orthophosphate (R03083, EC 4.2.3.4). Catalysed by 3-dehydroquinate synthase: FSC454_04500.
Step 3: 3-Dehydroquinate <=> 3-Dehydroshikimate. 3-Dehydroquinate <=> 3-Dehydroshikimate + H2O (R03084, EC 4.2.1.10). Catalysed by 3-dehydroquinate dehydratase II: FSC454_02500.
Step 4: 3-Dehydroshikimate <=> Shikimate. Shikimate + NADP+ <=> 3-Dehydroshikimate + NADPH + H+ (R02413, EC 1.1.1.25). Catalysed by shikimate dehydrogenase: FSC454_00265.
Step 5: Shikimate <=> Shikimate 3-phosphate. ATP + Shikimate <=> ADP + Shikimate 3-phosphate (R02412, EC 2.7.1.71). Catalysed by shikimate kinase: FSC454_04495.
Step 6: Shikimate 3-phosphate <=> 5-O-(1-Carboxyvinyl)-3-phosphoshikimate. Phosphoenolpyruvate + Shikimate 3-phosphate <=> Orthophosphate + 5-O-(1-Carboxyvinyl)-3-phosphoshikimate (R03460, EC 2.5.1.19). Catalysed by 3-phosphoshikimate 1-carboxyvinyltransferase: FSC454_06210.
Step 7: 5-O-(1-Carboxyvinyl)-3-phosphoshikimate <=> Chorismate. 5-O-(1-Carboxyvinyl)-3-phosphoshikimate <=> Chorismate + Orthophosphate (R01714, EC 4.2.3.5). Catalysed by chorismate synthase: FSC454_01855.

## Leucine biosynthesis, 2-oxoisovalerate => 2-oxoisocaproate (module M00432, complete in this genome)
Step 1: 3-Methyl-2-oxobutanoic acid + Acetyl-CoA <=> alpha-Isopropylmalate. alpha-Isopropylmalate + CoA <=> Acetyl-CoA + 3-Methyl-2-oxobutanoic acid + H2O (R01213, EC 2.3.3.13). Catalysed by 2-isopropylmalate synthase: FSC454_00190.
Step 2: alpha-Isopropylmalate <=> (2R,3S)-3-Isopropylmalate. alpha-Isopropylmalate <=> 2-Isopropylmaleate + H2O (R03968, EC 4.2.1.33). Catalysed by 3-isopropylmalate/(R)-2-methylmalate dehydratase large subunit: FSC454_00185; 3-isopropylmalate/(R)-2-methylmalate dehydratase small subunit: FSC454_00180. Then: (2R,3S)-3-Isopropylmalate <=> 2-Isopropylmaleate + H2O (R04001, EC 4.2.1.33). Catalysed by 3-isopropylmalate/(R)-2-methylmalate dehydratase large subunit: FSC454_00185; 3-isopropylmalate/(R)-2-methylmalate dehydratase small subunit: FSC454_00180.
Step 3: (2R,3S)-3-Isopropylmalate => 4-Methyl-2-oxopentanoate. (2R,3S)-3-Isopropylmalate + NAD+ <=> (2S)-2-Isopropyl-3-oxosuccinate + NADH + H+ (R04426, EC 1.1.1.85). Catalysed by 3-isopropylmalate dehydrogenase: FSC454_00175. Then: 4-Methyl-2-oxopentanoate + CO2 <=> (2S)-2-Isopropyl-3-oxosuccinate (R01652). Non-enzymatic.

## Heme biosynthesis, plants and bacteria, glutamate => heme (module M00121, partly present)
Step 1: L-Glutamate <=> L-Glutamyl-tRNA(Glu). tRNA(Glu) + L-Glutamate + ATP <=> L-Glutamyl-tRNA(Glu) + Diphosphate + AMP (R05578, EC 6.1.1.17). Catalysed by glutamyl-tRNA synthetase: FSC454_01035.
Step 2: L-Glutamyl-tRNA(Glu) <=> (S)-4-Amino-5-oxopentanoate. L-Glutamyl-tRNA(Glu) + NADPH + H+ <=> (S)-4-Amino-5-oxopentanoate + tRNA(Glu) + NADP+ (R04109, EC 1.2.1.70). Catalysed by glutamyl-tRNA reductase: FSC454_07980.
Step 3: (S)-4-Amino-5-oxopentanoate <=> 5-Aminolevulinate. 5-Aminolevulinate <=> (S)-4-Amino-5-oxopentanoate (R02272, EC 5.4.3.8). Catalysed by glutamate-1-semialdehyde 2,1-aminomutase: FSC454_05145.
Step 4: 5-Aminolevulinate <=> Porphobilinogen. 2 5-Aminolevulinate <=> Porphobilinogen + 2 H2O (R00036, EC 4.2.1.24). Catalysed by porphobilinogen synthase: FSC454_04005.
Step 5: Porphobilinogen <=> Hydroxymethylbilane. 4 Porphobilinogen + H2O <=> Hydroxymethylbilane + 4 Ammonia (R00084, EC 2.5.1.61). Catalysed by hydroxymethylbilane synthase: FSC454_00585.
Step 6: Hydroxymethylbilane <=> Uroporphyrinogen III. Hydroxymethylbilane <=> Uroporphyrinogen III + H2O (R03165, EC 4.2.1.75). Catalysed by uroporphyrinogen-III synthase: FSC454_07090.
Step 7: Uroporphyrinogen III <=> Coproporphyrinogen III. Uroporphyrinogen III <=> Coproporphyrinogen III + 4 CO2 (R03197, EC 4.1.1.37). Catalysed by uroporphyrinogen decarboxylase: FSC454_08630.
Step 8: Coproporphyrinogen III <=> Protoporphyrinogen IX. Coproporphyrinogen III + Oxygen <=> Protoporphyrinogen IX + 2 CO2 + 2 H2O (R03220, EC 1.3.3.3). Catalysed by coproporphyrinogen III oxidase: FSC454_05020.
Step 9: Protoporphyrinogen IX => Protoporphyrin. Reaction R03222 or R09489 or R12605. No gene is listed for this step.
Step 10: Protoporphyrin <=> Heme. Protoporphyrin + Fe2+ <=> Heme + 2 H+ (R00310, EC 4.98.1.1). Catalysed by protoporphyrin/coproporphyrin ferrochelatase: FSC454_06375.

## Riboflavin biosynthesis, plants and bacteria, GTP => riboflavin/FMN/FAD (module M00125, partly present)
Step 1: GTP <=> 2,5-Diamino-6-(5-phospho-D-ribosylamino)pyrimidin-4(3H)-one. GTP + 4 H2O <=> Formate + 2,5-Diamino-6-(5-phospho-D-ribosylamino)pyrimidin-4(3H)-one + 2 Orthophosphate (R00425, EC 3.5.4.25). Catalysed by 3,4-dihydroxy 2-butanone 4-phosphate synthase / GTP cyclohydrolase II: FSC454_00460.
Step 2: 2,5-Diamino-6-(5-phospho-D-ribosylamino)pyrimidin-4(3H)-one <=> 5-Amino-6-(5'-phosphoribosylamino)uracil. 2,5-Diamino-6-(5-phospho-D-ribosylamino)pyrimidin-4(3H)-one + H2O <=> 5-Amino-6-(5'-phosphoribosylamino)uracil + Ammonia (R03459, EC 3.5.4.26). Catalysed by diaminohydroxyphosphoribosylaminopyrimidine deaminase / 5-amino-6-(5-phosphoribosylamino)uracil reductase: FSC454_00470.
Step 3: 5-Amino-6-(5'-phosphoribosylamino)uracil <=> 5-Amino-6-(5'-phospho-D-ribitylamino)uracil. 5-Amino-6-(5'-phospho-D-ribitylamino)uracil + NADP+ <=> 5-Amino-6-(5'-phosphoribosylamino)uracil + NADPH + H+ (R03458, EC 1.1.1.193). Catalysed by diaminohydroxyphosphoribosylaminopyrimidine deaminase / 5-amino-6-(5-phosphoribosylamino)uracil reductase: FSC454_00470.
Step 4: 5-Amino-6-(5'-phospho-D-ribitylamino)uracil <=> 5-Amino-6-(1-D-ribitylamino)uracil. Reaction R07280. No gene is listed for this step.
Step 5: New starting compound: D-Ribulose 5-phosphate <=> L-3,4-Dihydroxybutan-2-one 4-phosphate. D-Ribulose 5-phosphate <=> L-3,4-Dihydroxybutan-2-one 4-phosphate + Formate (R07281, EC 4.1.99.12). Catalysed by 3,4-dihydroxy 2-butanone 4-phosphate synthase / GTP cyclohydrolase II: FSC454_00460.
Step 6: 5-Amino-6-(1-D-ribitylamino)uracil + L-3,4-Dihydroxybutan-2-one 4-phosphate <=> 6,7-Dimethyl-8-(D-ribityl)lumazine. 5-Amino-6-(1-D-ribitylamino)uracil + L-3,4-Dihydroxybutan-2-one 4-phosphate <=> 6,7-Dimethyl-8-(D-ribityl)lumazine + 2 H2O + Orthophosphate (R04457, EC 2.5.1.78). Catalysed by 6,7-dimethyl-8-ribityllumazine synthase: FSC454_00455.
Step 7: 6,7-Dimethyl-8-(D-ribityl)lumazine <=> Riboflavin. 2 6,7-Dimethyl-8-(D-ribityl)lumazine <=> Riboflavin + 5-Amino-6-(1-D-ribitylamino)uracil (R00066, EC 2.5.1.9). Catalysed by riboflavin synthase: FSC454_00465.
Step 8: Riboflavin <=> FMN. ATP + Riboflavin <=> ADP + FMN (R00549, EC 2.7.1.26). Catalysed by riboflavin kinase / FMN adenylyltransferase: FSC454_02050.
Step 9: FMN <=> FAD. ATP + FMN <=> Diphosphate + FAD (R00161, EC 2.7.7.2). Catalysed by riboflavin kinase / FMN adenylyltransferase: FSC454_02050.

## Ubiquinone biosynthesis, prokaryotes, chorismate (+ polyprenyl-PP) => ubiquinol (module M00117, partly present)
Step 1: Chorismate <=> 4-Hydroxybenzoate. 4-Hydroxybenzoate + Pyruvate <=> Chorismate (R01302, EC 4.1.3.40). Catalysed by chorismate lyase: FSC454_01770.
Step 2: 4-Hydroxybenzoate + all-trans-Polyprenyl diphosphate <=> 4-Hydroxy-3-polyprenylbenzoate. all-trans-Polyprenyl diphosphate + 4-Hydroxybenzoate <=> 4-Hydroxy-3-polyprenylbenzoate + Diphosphate (R05000, EC 2.5.1.39). Catalysed by 4-hydroxybenzoate polyprenyltransferase: FSC454_01765.
Step 3: 4-Hydroxy-3-polyprenylbenzoate <=> 2-Polyprenylphenol. Reaction R04985. No gene is listed for this step.
Step 4: 2-Polyprenylphenol <=> 2-Polyprenyl-6-hydroxyphenol. 2-Polyprenylphenol + NADPH + H+ + Oxygen <=> 2-Polyprenyl-6-hydroxyphenol + NADP+ + H2O (R08768, EC 1.14.13.240). Catalysed by 2-polyprenylphenol 6-hydroxylase: FSC454_03755.
Step 5: 2-Polyprenyl-6-hydroxyphenol <=> 2-Polyprenyl-6-methoxyphenol. 2-Polyprenyl-6-hydroxyphenol + S-Adenosyl-L-methionine <=> 2-Polyprenyl-6-methoxyphenol + S-Adenosyl-L-homocysteine (R08769, EC 2.1.1.222). Catalysed by 2-polyprenyl-6-hydroxyphenyl methylase / 3-demethylubiquinone-9 3-methyltransferase: FSC454_01485.
Step 6: 2-Polyprenyl-6-methoxyphenol <=> 2-Methoxy-6-all-trans-polyprenyl-1,4-benzoquinol. 2-Polyprenyl-6-methoxyphenol + Oxygen <=> 2-Methoxy-6-all-trans-polyprenyl-1,4-benzoquinol + H2O (R12658, EC 1.14.13.-). Catalysed by 2-octaprenyl-6-methoxyphenol hydroxylase: FSC454_03750.
Step 7: 2-Methoxy-6-all-trans-polyprenyl-1,4-benzoquinol <=> 5-Methoxy-2-methyl-3-(all-trans-polyprenyl)benzene-1,4-diol. S-Adenosyl-L-methionine + 2-Methoxy-6-all-trans-polyprenyl-1,4-benzoquinol <=> S-Adenosyl-L-homocysteine + 5-Methoxy-2-methyl-3-(all-trans-polyprenyl)benzene-1,4-diol (R09737, EC 2.1.1.201). Catalysed by demethylmenaquinone methyltransferase / 2-methoxy-6-polyprenyl-1,4-benzoquinol methylase: FSC454_02115.
Step 8: 5-Methoxy-2-methyl-3-(all-trans-polyprenyl)benzene-1,4-diol <=> 3-Demethylubiquinol. 5-Methoxy-2-methyl-3-(all-trans-polyprenyl)benzene-1,4-diol + Reduced acceptor + Oxygen <=> 3-Demethylubiquinol + Acceptor + H2O (R12067, EC 1.14.99.60). Catalysed by 3-demethoxyubiquinol 3-hydroxylase: FSC454_04900.
Step 9: 3-Demethylubiquinol <=> Ubiquinol. S-Adenosyl-L-methionine + 3-Demethylubiquinol <=> S-Adenosyl-L-homocysteine + Ubiquinol (R12657, EC 2.1.1.64). Catalysed by 2-polyprenyl-6-hydroxyphenyl methylase / 3-demethylubiquinone-9 3-methyltransferase: FSC454_01485.

## C5 isoprenoid biosynthesis, non-mevalonate pathway (module M00096, partly present)
Step 1: D-Glyceraldehyde 3-phosphate + Pyruvate <=> 1-Deoxy-D-xylulose 5-phosphate. Pyruvate + D-Glyceraldehyde 3-phosphate <=> 1-Deoxy-D-xylulose 5-phosphate + CO2 (R05636, EC 2.2.1.7). Catalysed by 1-deoxy-D-xylulose-5-phosphate synthase: FSC454_05710.
Step 2: 1-Deoxy-D-xylulose 5-phosphate <=> 2-C-Methyl-D-erythritol 4-phosphate. 2-C-Methyl-D-erythritol 4-phosphate + NADP+ <=> 1-Deoxy-D-xylulose 5-phosphate + NADPH + H+ (R05688, EC 1.1.1.267). Catalysed by 1-deoxy-D-xylulose-5-phosphate reductoisomerase: FSC454_07645.
Step 3: 2-C-Methyl-D-erythritol 4-phosphate <=> 4-(Cytidine 5'-diphospho)-2-C-methyl-D-erythritol. 2-C-Methyl-D-erythritol 4-phosphate + CTP <=> 4-(Cytidine 5'-diphospho)-2-C-methyl-D-erythritol + Diphosphate (R05633, EC 2.7.7.60). Catalysed by 2-C-methyl-D-erythritol 4-phosphate cytidylyltransferase: FSC454_02790.
Step 4: 4-(Cytidine 5'-diphospho)-2-C-methyl-D-erythritol <=> 2-Phospho-4-(cytidine 5'-diphospho)-2-C-methyl-D-erythritol. 4-(Cytidine 5'-diphospho)-2-C-methyl-D-erythritol + ATP <=> 2-Phospho-4-(cytidine 5'-diphospho)-2-C-methyl-D-erythritol + ADP (R05634, EC 2.7.1.148). Catalysed by 4-diphosphocytidyl-2-C-methyl-D-erythritol kinase: FSC454_00640.
Step 5: 2-Phospho-4-(cytidine 5'-diphospho)-2-C-methyl-D-erythritol <=> 2-C-Methyl-D-erythritol 2,4-cyclodiphosphate. 2-Phospho-4-(cytidine 5'-diphospho)-2-C-methyl-D-erythritol <=> 2-C-Methyl-D-erythritol 2,4-cyclodiphosphate + CMP (R05637, EC 4.6.1.12). Catalysed by 2-C-methyl-D-erythritol 2,4-cyclodiphosphate synthase: FSC454_06325.
Step 6: 2-C-Methyl-D-erythritol 2,4-cyclodiphosphate <=> 1-Hydroxy-2-methyl-2-butenyl 4-diphosphate. 2-C-Methyl-D-erythritol 2,4-cyclodiphosphate + 2 Reduced ferredoxin <=> 1-Hydroxy-2-methyl-2-butenyl 4-diphosphate + H2O + 2 Oxidized ferredoxin (R08689, EC 1.17.7.1). Catalysed by (E)-4-hydroxy-3-methylbut-2-enyl-diphosphate synthase: FSC454_06135. Alternatively: 1-Hydroxy-2-methyl-2-butenyl 4-diphosphate + H2O + Oxidized flavodoxin <=> 2-C-Methyl-D-erythritol 2,4-cyclodiphosphate + Reduced flavodoxin (R10859, EC 1.17.7.3). Catalysed by (E)-4-hydroxy-3-methylbut-2-enyl-diphosphate synthase: FSC454_06135.
Step 7: 1-Hydroxy-2-methyl-2-butenyl 4-diphosphate <=> Isopentenyl diphosphate. 1-Hydroxy-2-methyl-2-butenyl 4-diphosphate + 2 Reduced ferredoxin + 2 H+ <=> Isopentenyl diphosphate + 2 Oxidized ferredoxin + H2O (R05884, EC 1.17.7.4). Catalysed by 4-hydroxy-3-methylbut-2-en-1-yl diphosphate reductase: FSC454_01615.
Step 8: Isopentenyl diphosphate <=> Dimethylallyl diphosphate. Reaction R01123. No gene is listed for this step.

## Lysine biosynthesis, DAP aminotransferase pathway, aspartate => lysine (module M00527, partly present)
Step 1: L-Aspartate <=> 4-Phospho-L-aspartate. ATP + L-Aspartate <=> ADP + 4-Phospho-L-aspartate (R00480, EC 2.7.2.4). Catalysed by aspartate kinase: FSC454_08980.
Step 2: 4-Phospho-L-aspartate <=> L-Aspartate 4-semialdehyde. L-Aspartate 4-semialdehyde + Orthophosphate + NADP+ <=> 4-Phospho-L-aspartate + NADPH + H+ (R02291, EC 1.2.1.11). Catalysed by aspartate-semialdehyde dehydrogenase: FSC454_02425.
Step 3: L-Aspartate 4-semialdehyde <=> (2S,4S)-4-Hydroxy-2,3,4,5-tetrahydrodipicolinate. L-Aspartate 4-semialdehyde + Pyruvate <=> (2S,4S)-4-Hydroxy-2,3,4,5-tetrahydrodipicolinate + H2O (R10147, EC 4.3.3.7). Catalysed by 4-hydroxy-tetrahydrodipicolinate synthase: FSC454_08970.
Step 4: (2S,4S)-4-Hydroxy-2,3,4,5-tetrahydrodipicolinate <=> 2,3,4,5-Tetrahydrodipicolinate. 2,3,4,5-Tetrahydrodipicolinate + NAD+ + H2O <=> (2S,4S)-4-Hydroxy-2,3,4,5-tetrahydrodipicolinate + NADH + H+ (R04198, EC 1.17.1.8). Catalysed by 4-hydroxy-tetrahydrodipicolinate reductase: FSC454_08975. Alternatively: 2,3,4,5-Tetrahydrodipicolinate + NADP+ + H2O <=> (2S,4S)-4-Hydroxy-2,3,4,5-tetrahydrodipicolinate + NADPH + H+ (R04199, EC 1.17.1.8). Catalysed by 4-hydroxy-tetrahydrodipicolinate reductase: FSC454_08975.
Step 5: 2,3,4,5-Tetrahydrodipicolinate <=> LL-2,6-Diaminoheptanedioate. Reaction R07613. No gene is listed for this step.
Step 6: LL-2,6-Diaminoheptanedioate <=> meso-2,6-Diaminoheptanedioate. Reaction R02735. No gene is listed for this step.
Step 7: meso-2,6-Diaminoheptanedioate <=> L-Lysine. meso-2,6-Diaminoheptanedioate <=> L-Lysine + CO2 (R00451, EC 4.1.1.20). Catalysed by diaminopimelate decarboxylase: FSC454_07885, FSC454_08735, FSC454_08960.

## Pantothenate biosynthesis, valine/L-aspartate => pantothenate (module M00119, partly present)
Step 1: L-Valine <=> 3-Methyl-2-oxobutanoic acid. Reaction R01214 (FSC454_00195), as in step 5 of module M00019.
Step 2: 3-Methyl-2-oxobutanoic acid <=> 2-Dehydropantoate. 5,10-Methylenetetrahydrofolate + 3-Methyl-2-oxobutanoic acid + H2O <=> Tetrahydrofolate + 2-Dehydropantoate (R01226, EC 2.1.2.11). Catalysed by 3-methyl-2-oxobutanoate hydroxymethyltransferase: FSC454_03140.
Step 3: 2-Dehydropantoate <=> (R)-Pantoate. (R)-Pantoate + NADP+ <=> 2-Dehydropantoate + NADPH + H+ (R02472, EC 1.1.1.169). Catalysed by 2-dehydropantoate 2-reductase: FSC454_03145.
Step 4: New starting compound: L-Aspartate <=> beta-Alanine. L-Aspartate <=> beta-Alanine + CO2 (R00489, EC 4.1.1.11). Catalysed by aspartate 1-decarboxylase: FSC454_03130.
Step 5: (R)-Pantoate + beta-Alanine <=> Pantothenate. ATP + (R)-Pantoate + beta-Alanine <=> AMP + Diphosphate + Pantothenate (R02473, EC 6.3.2.1). Catalysed by pantoate--beta-alanine ligase: FSC454_03135.

## Glyoxylate cycle (module M00012, partly present)
Step 1: Acetyl-CoA + Oxaloacetate <=> Citrate. Citrate + CoA <=> Acetyl-CoA + H2O + Oxaloacetate (R00351, EC 2.3.3.1). Catalysed by citrate synthase: FSC454_08455.
Step 2: Citrate <=> cis-Aconitate. Citrate <=> cis-Aconitate + H2O (R01325, EC 4.2.1.3). Catalysed by aconitate hydratase: FSC454_08370.
Step 3: cis-Aconitate <=> Isocitrate. Isocitrate <=> cis-Aconitate + H2O (R01900, EC 4.2.1.3). Catalysed by aconitate hydratase: FSC454_08370.
Step 4: Isocitrate <=> Glyoxylate. Reaction R00479. No gene is listed for this step.
Step 5: Acetyl-CoA + Glyoxylate => (S)-Malate. Reaction R00472 or R00473 then R10612. No gene is listed for this step.
Step 6: (S)-Malate <=> Oxaloacetate. (S)-Malate + NAD+ <=> Oxaloacetate + NADH + H+ (R00342, EC 1.1.1.37). Catalysed by malate dehydrogenase: FSC454_04890.

## Threonine biosynthesis, aspartate => homoserine => threonine (module M00018, partly present)
Step 1: L-Aspartate <=> 4-Phospho-L-aspartate. Reaction R00480 (FSC454_08980), as in step 1 of module M00527.
Step 2: 4-Phospho-L-aspartate <=> L-Aspartate 4-semialdehyde. Reaction R02291 (FSC454_02425), as in step 2 of module M00527.
Step 3: L-Aspartate 4-semialdehyde <=> L-Homoserine. Reaction R01773 or R01775. No gene is listed for this step.
Step 4: L-Homoserine <=> O-Phospho-L-homoserine. ATP + L-Homoserine <=> ADP + O-Phospho-L-homoserine (R01771, EC 2.7.1.39). Catalysed by homoserine kinase: FSC454_02435.
Step 5: O-Phospho-L-homoserine <=> L-Threonine. O-Phospho-L-homoserine + H2O <=> L-Threonine + Orthophosphate (R01466, EC 4.2.3.1). Catalysed by threonine synthase: FSC454_02440.

## Phenylalanine biosynthesis, chorismate => phenylpyruvate => phenylalanine (module M00024, partly present)
Step 1: Chorismate <=> Prephenate (R01715, EC 5.4.99.5). Catalysed by chorismate mutase: FSC454_00135; chorismate mutase: FSC454_01620.
Step 2: Prephenate <=> Phenylpyruvate. Prephenate <=> Phenylpyruvate + H2O + CO2 (R01373, EC 4.2.1.51, 4.2.1.91). Catalysed by cyclohexadienyl dehydratase: FSC454_00870.
Step 3: Phenylpyruvate <=> L-Phenylalanine. L-Phenylalanine + 2-Oxoglutarate <=> Phenylpyruvate + L-Glutamate (R00694, EC 2.6.1.1). Catalysed by aspartate aminotransferase: FSC454_04445, FSC454_08955.

## Trehalose biosynthesis, D-glucose-1P => trehalose (module M00565, partly present)
Step 1: D-Glucose 1-phosphate <=> ADP-glucose. ATP + D-Glucose 1-phosphate <=> Diphosphate + ADP-glucose (R00948, EC 2.7.7.27). Catalysed by glucose-1-phosphate adenylyltransferase: FSC454_02385.
Step 2: ADP-glucose <=> Amylose. ADP-glucose + Amylose <=> ADP + Amylose (R02421, EC 2.4.1.21). Catalysed by starch synthase: FSC454_02390, FSC454_04645.
Step 3: Amylose <=> Starch (R02110, EC 2.4.1.18). Catalysed by 1,4-alpha-glucan branching enzyme: FSC454_02375.
Step 4: Starch <=> Maltodextrin. Reaction R11261. No gene is listed for this step.
Step 5: Maltodextrin <=> 1-alpha-D-[(1->4)-alpha-D-Glucosyl](n-1)-alpha-D-glucopyranoside. Reaction R01824. No gene is listed for this step.
Step 6: 1-alpha-D-[(1->4)-alpha-D-Glucosyl](n-1)-alpha-D-glucopyranoside <=> alpha,alpha-Trehalose. Reaction R11256. No gene is listed for this step.

## C10-C20 isoprenoid biosynthesis, bacteria (module M00364, partly present)
Step 1: Dimethylallyl diphosphate + Isopentenyl diphosphate <=> Geranyl diphosphate. Dimethylallyl diphosphate + Isopentenyl diphosphate <=> Diphosphate + Geranyl diphosphate (R01658, EC 2.5.1.1). Catalysed by farnesyl diphosphate synthase: FSC454_07590.
Step 2: Geranyl diphosphate + Isopentenyl diphosphate <=> trans,trans-Farnesyl diphosphate. Geranyl diphosphate + Isopentenyl diphosphate <=> Diphosphate + trans,trans-Farnesyl diphosphate (R02003, EC 2.5.1.10). Catalysed by farnesyl diphosphate synthase: FSC454_07590.
Step 3: trans,trans-Farnesyl diphosphate + Isopentenyl diphosphate <=> Geranylgeranyl diphosphate. Reaction R02061. No gene is listed for this step.

## Further reactions
  3-Oxo-OPC8-CoA <=> OPC6-CoA. OPC6-CoA + Acetyl-CoA <=> CoA + 3-Oxo-OPC8-CoA (R07891, EC 2.3.1.16). Catalysed by acetyl-CoA acyltransferase: FSC454_07425.
  3-Oxo-OPC6-CoA <=> OPC4-CoA. OPC4-CoA + Acetyl-CoA <=> CoA + 3-Oxo-OPC6-CoA (R07895, EC 2.3.1.16). Catalysed by acetyl-CoA acyltransferase: FSC454_07425.
  3-Oxo-OPC4-CoA <=> (+)-7-Isojasmonic acid CoA. (+)-7-Isojasmonic acid CoA + Acetyl-CoA <=> CoA + 3-Oxo-OPC4-CoA (R07899, EC 2.3.1.16). Catalysed by acetyl-CoA acyltransferase: FSC454_07425.
  Acetyl-CoA <=> Acetoacetyl-CoA. 2 Acetyl-CoA <=> CoA + Acetoacetyl-CoA (R00238, EC 2.3.1.16). Catalysed by acetyl-CoA acyltransferase: FSC454_07425.
  2-Phosphoglycolate <=> Glycolate. 2-Phosphoglycolate + H2O <=> Glycolate + Orthophosphate (R01334, EC 3.1.3.18). Catalysed by phosphoglycolate phosphatase: FSC454_02595.
  Glycine <=> L-Serine. 5,10-Methylenetetrahydrofolate + Glycine + H2O <=> Tetrahydrofolate + L-Serine (R00945, EC 2.1.2.1). Catalysed by glycine hydroxymethyltransferase: glyA (FSC454_03615).
  Glycine <=> Ammonia. Glycine + Tetrahydrofolate + NAD+ <=> 5,10-Methylenetetrahydrofolate + Ammonia + CO2 + NADH + H+ (R01221, EC 1.4.1.27). Catalysed by glycine cleavage system P protein (glycine dehydrogenase) subunit 1: FSC454_02345; glycine cleavage system P protein (glycine dehydrogenase) subunit 2: FSC454_02350; dihydrolipoyl dehydrogenase: FSC454_07665; glycine cleavage system T protein (aminomethyltransferase): gcvT (FSC454_02335); glycine cleavage system H protein: FSC454_02340, FSC454_04105.
  Demethylmenaquinol <=> Menaquinol. Demethylmenaquinol + S-Adenosyl-L-methionine <=> Menaquinol + S-Adenosyl-L-homocysteine (R09736, EC 2.1.1.163). Catalysed by demethylmenaquinone methyltransferase / 2-methoxy-6-polyprenyl-1,4-benzoquinol methylase: FSC454_02115.
  D-Fructose 6-phosphate <=> D-Mannose 6-phosphate. D-Mannose 6-phosphate <=> D-Fructose 6-phosphate (R00772, EC 5.3.1.8). Catalysed by mannose-6-phosphate isomerase: FSC454_01885.
  D-Mannose 6-phosphate <=> D-Mannose 1-phosphate (R01818, EC 5.4.2.8). Catalysed by phosphomannomutase: FSC454_07310.
  D-Mannose 1-phosphate <=> GDP-mannose. GTP + D-Mannose 1-phosphate <=> Diphosphate + GDP-mannose (R00885, EC 2.7.7.13). Catalysed by mannose-1-phosphate guanylyltransferase: FSC454_07315.
  Anthraniloyl-CoA <=> 2-Methylquinolin-4-ol. Anthraniloyl-CoA + 2 Malonyl-CoA <=> 2-Methylquinolin-4-ol + 3 CO2 + 3 CoA (R12049, EC 2.3.1.-). Catalysed by acyl carrier protein: FSC454_03200.
  Indoleglycerol phosphate <=> Indole. Indoleglycerol phosphate <=> Indole + D-Glyceraldehyde 3-phosphate (R02340, EC 4.2.1.20). Catalysed by tryptophan synthase alpha chain: FSC454_09035; tryptophan synthase beta chain: FSC454_09030.
  L-Methionine <=> S-Adenosyl-L-methionine. Orthophosphate + Diphosphate + S-Adenosyl-L-methionine <=> ATP + L-Methionine + H2O (R00177, EC 2.5.1.6). Catalysed by S-adenosylmethionine synthetase: FSC454_08065.
  Ammonia <=> L-Glutamine. ATP + L-Glutamate + Ammonia <=> ADP + Orthophosphate + L-Glutamine (R00253, EC 6.3.1.2). Catalysed by glutamine synthetase: FSC454_00780.
  L-Arginine <=> CO2 + Ammonia. L-Arginine + 2 H2O <=> L-Ornithine + CO2 + 2 Ammonia (R13308, EC 3.5.3.27). Catalysed by arginine dihydrolase: FSC454_05415.
  Chorismate <=> Anthranilate. Chorismate + Ammonia <=> Anthranilate + Pyruvate + H2O (R00985, EC 4.1.3.27). Catalysed by anthranilate synthase component I: FSC454_09290; anthranilate synthase component II: FSC454_05250, FSC454_09285.
  Chorismate <=> Anthranilate. Chorismate + L-Glutamine <=> Anthranilate + Pyruvate + L-Glutamate (R00986, EC 4.1.3.27). Catalysed by anthranilate synthase component I: FSC454_09290; anthranilate synthase component II: FSC454_05250, FSC454_09285.
  Indoleglycerol phosphate <=> L-Tryptophan. L-Serine + Indoleglycerol phosphate <=> L-Tryptophan + D-Glyceraldehyde 3-phosphate + H2O (R02722, EC 4.2.1.20). Catalysed by tryptophan synthase alpha chain: FSC454_09035; tryptophan synthase beta chain: FSC454_09030.
  Fe-coproporphyrin III <=> Heme. Fe-coproporphyrin III + 2 S-Adenosyl-L-methionine <=> Heme + 2 CO2 + 2 5'-Deoxyadenosine + 2 L-Methionine (R12002, EC 1.3.98.6). Catalysed by AdoMet-dependent heme synthase: FSC454_04745.
  L-Arogenate <=> L-Phenylalanine. L-Arogenate <=> L-Phenylalanine + H2O + CO2 (R00691, EC 4.2.1.51, 4.2.1.91). Catalysed by cyclohexadienyl dehydratase: FSC454_00870.
  L-Lysine <=> Cadaverine. L-Lysine <=> Cadaverine + CO2 (R00462, EC 4.1.1.18). Catalysed by lysine decarboxylase: FSC454_02330.
  L-Glutamate + L-Cysteine => gamma-L-Glutamyl-L-cysteine. ATP + L-Glutamate + L-Cysteine <=> ADP + Orthophosphate + gamma-L-Glutamyl-L-cysteine (R00894, EC 6.3.2.2). Catalysed by glutamate---cysteine ligase: FSC454_01305.
